Pathway: Fatty acid metabolism - Brucella melitensis M5-90
KEGG pathway bmg01212
Organism: Brucella melitensis M5-90 (Prokaryotes > Bacteria > Alphaproteobacteria > Brucella)
Genes are placed on KEGG's reference pathway by orthology. The organism may not use every step.
Class: Pathway map

Fatty acid biosynthesis, elongation (module M00083, complete in this genome):
1. Acetyl-[acyl-carrier protein] + Malonyl-[acyl-carrier protein] => Acetoacetyl-[acp]. Acetyl-[acyl-carrier protein] + Malonyl-[acyl-carrier protein] <=> Acetoacetyl-[acp] + CO2 + Acyl-carrier protein (R04355, EC 2.3.1.179, 2.3.1.41). Catalysed by 3-oxoacyl-[acyl-carrier-protein] synthase I: BM590_A2160; 3-oxoacyl-[acyl-carrier-protein] synthase II: BM590_A0478, BM590_A0860, BM590_A0861.
2. Acetoacetyl-[acp] => (3R)-3-Hydroxybutanoyl-[acyl-carrier protein]. (3R)-3-Hydroxybutanoyl-[acyl-carrier protein] + NADP+ <=> Acetoacetyl-[acp] + NADPH + H+ (R04533, EC 1.1.1.100). Catalysed by 3-oxoacyl-[acyl-carrier protein] reductase: BM590_A0476, BM590_B0031, fabG (BM590_B0365), BM590_B0740, BM590_B0989.
3. (3R)-3-Hydroxybutanoyl-[acyl-carrier protein] => But-2-enoyl-[acyl-carrier protein]. (3R)-3-Hydroxybutanoyl-[acyl-carrier protein] <=> But-2-enoyl-[acyl-carrier protein] + H2O (R04428, EC 4.2.1.59). Catalysed by 3-hydroxyacyl-[acyl-carrier protein] dehydratase / trans-2-decenoyl-[acyl-carrier protein] isomerase: BM590_A2161; 3-hydroxyacyl-[acyl-carrier-protein] dehydratase: BM590_A1152.
4. But-2-enoyl-[acyl-carrier protein] => Butyryl-[acp]. Butyryl-[acp] + NAD+ <=> But-2-enoyl-[acyl-carrier protein] + NADH + H+ (R04429, EC 1.3.1.9). Catalysed by enoyl-[acyl-carrier protein] reductase I: BM590_A0441, BM590_A2159. Alternatively: Butyryl-[acp] + NADP+ <=> But-2-enoyl-[acyl-carrier protein] + NADPH + H+ (R04430, EC 1.3.1.10). Catalysed by enoyl-[acyl-carrier protein] reductase I: BM590_A0441, BM590_A2159.
5. Butyryl-[acp] + Malonyl-[acyl-carrier protein] => 3-Oxohexanoyl-[acp]. Butyryl-[acp] + Malonyl-[acyl-carrier protein] <=> 3-Oxohexanoyl-[acp] + CO2 + Acyl-carrier protein (R04952, EC 2.3.1.179, 2.3.1.41). Catalysed by 3-oxoacyl-[acyl-carrier-protein] synthase I: BM590_A2160; 3-oxoacyl-[acyl-carrier-protein] synthase II: BM590_A0478, BM590_A0860, BM590_A0861.
6. 3-Oxohexanoyl-[acp] => (3R)-3-Hydroxyhexanoyl-[acyl-carrier protein]. (3R)-3-Hydroxyhexanoyl-[acyl-carrier protein] + NADP+ <=> 3-Oxohexanoyl-[acp] + NADPH + H+ (R04953, EC 1.1.1.100). Catalysed by 3-oxoacyl-[acyl-carrier protein] reductase: BM590_A0476, BM590_B0031, fabG, BM590_B0740, BM590_B0989.
7. (3R)-3-Hydroxyhexanoyl-[acyl-carrier protein] => trans-Hex-2-enoyl-[acp]. (3R)-3-Hydroxyhexanoyl-[acyl-carrier protein] <=> trans-Hex-2-enoyl-[acp] + H2O (R04954, EC 4.2.1.59). Catalysed by 3-hydroxyacyl-[acyl-carrier protein] dehydratase / trans-2-decenoyl-[acyl-carrier protein] isomerase: BM590_A2161; 3-hydroxyacyl-[acyl-carrier-protein] dehydratase: BM590_A1152.
8. trans-Hex-2-enoyl-[acp] => Hexanoyl-[acp]. Hexanoyl-[acp] + NAD+ <=> trans-Hex-2-enoyl-[acp] + NADH + H+ (R04955, EC 1.3.1.9). Catalysed by enoyl-[acyl-carrier protein] reductase I: BM590_A0441, BM590_A2159. Alternatively: Hexanoyl-[acp] + NADP+ <=> trans-Hex-2-enoyl-[acp] + NADPH + H+ (R04956, EC 1.3.1.10). Catalysed by enoyl-[acyl-carrier protein] reductase I: BM590_A0441, BM590_A2159.
9. Hexanoyl-[acp] + Malonyl-[acyl-carrier protein] => 3-Oxooctanoyl-[acp]. Hexanoyl-[acp] + Malonyl-[acyl-carrier protein] <=> 3-Oxooctanoyl-[acp] + CO2 + Acyl-carrier protein (R04957, EC 2.3.1.179, 2.3.1.41). Catalysed by 3-oxoacyl-[acyl-carrier-protein] synthase I: BM590_A2160; 3-oxoacyl-[acyl-carrier-protein] synthase II: BM590_A0478, BM590_A0860, BM590_A0861.
10. 3-Oxooctanoyl-[acp] => (3R)-3-Hydroxyoctanoyl-[acyl-carrier protein]. (3R)-3-Hydroxyoctanoyl-[acyl-carrier protein] + NADP+ <=> 3-Oxooctanoyl-[acp] + NADPH + H+ (R04536, EC 1.1.1.100). Catalysed by 3-oxoacyl-[acyl-carrier protein] reductase: BM590_A0476, BM590_B0031, fabG, BM590_B0740, BM590_B0989.
11. (3R)-3-Hydroxyoctanoyl-[acyl-carrier protein] => trans-Oct-2-enoyl-[acp]. (3R)-3-Hydroxyoctanoyl-[acyl-carrier protein] <=> trans-Oct-2-enoyl-[acp] + H2O (R04537, EC 4.2.1.59). Catalysed by 3-hydroxyacyl-[acyl-carrier protein] dehydratase / trans-2-decenoyl-[acyl-carrier protein] isomerase: BM590_A2161; 3-hydroxyacyl-[acyl-carrier-protein] dehydratase: BM590_A1152.
12. trans-Oct-2-enoyl-[acp] => Octanoyl-[acp]. Octanoyl-[acp] + NAD+ <=> trans-Oct-2-enoyl-[acp] + NADH + H+ (R04958, EC 1.3.1.9). Catalysed by enoyl-[acyl-carrier protein] reductase I: BM590_A0441, BM590_A2159. Alternatively: Octanoyl-[acp] + NADP+ <=> trans-Oct-2-enoyl-[acp] + NADPH + H+ (R04959, EC 1.3.1.10). Catalysed by enoyl-[acyl-carrier protein] reductase I: BM590_A0441, BM590_A2159.
13. Octanoyl-[acp] + Malonyl-[acyl-carrier protein] => 3-Oxodecanoyl-[acp]. Octanoyl-[acp] + Malonyl-[acyl-carrier protein] <=> 3-Oxodecanoyl-[acp] + CO2 + Acyl-carrier protein (R04960, EC 2.3.1.179, 2.3.1.41). Catalysed by 3-oxoacyl-[acyl-carrier-protein] synthase I: BM590_A2160; 3-oxoacyl-[acyl-carrier-protein] synthase II: BM590_A0478, BM590_A0860, BM590_A0861.
14. 3-Oxodecanoyl-[acp] => (3R)-3-Hydroxydecanoyl-[acyl-carrier protein]. (3R)-3-Hydroxydecanoyl-[acyl-carrier protein] + NADP+ <=> 3-Oxodecanoyl-[acp] + NADPH (R04534, EC 1.1.1.100). Catalysed by 3-oxoacyl-[acyl-carrier protein] reductase: BM590_A0476, BM590_B0031, fabG, BM590_B0740, BM590_B0989.
15. (3R)-3-Hydroxydecanoyl-[acyl-carrier protein] => trans-Dec-2-enoyl-[acp]. (3R)-3-Hydroxydecanoyl-[acyl-carrier protein] <=> trans-Dec-2-enoyl-[acp] + H2O (R04535, EC 4.2.1.59). Catalysed by 3-hydroxyacyl-[acyl-carrier protein] dehydratase / trans-2-decenoyl-[acyl-carrier protein] isomerase: BM590_A2161; 3-hydroxyacyl-[acyl-carrier-protein] dehydratase: BM590_A1152.
16. trans-Dec-2-enoyl-[acp] => Decanoyl-[acp]. Decanoyl-[acp] + NAD+ <=> trans-Dec-2-enoyl-[acp] + NADH + H+ (R04961, EC 1.3.1.9). Catalysed by enoyl-[acyl-carrier protein] reductase I: BM590_A0441, BM590_A2159. Alternatively: Decanoyl-[acp] + NADP+ <=> trans-Dec-2-enoyl-[acp] + NADPH + H+ (R04962, EC 1.3.1.10). Catalysed by enoyl-[acyl-carrier protein] reductase I: BM590_A0441, BM590_A2159.
17. Decanoyl-[acp] + Malonyl-[acyl-carrier protein] => 3-Oxododecanoyl-[acp]. Decanoyl-[acp] + Malonyl-[acyl-carrier protein] <=> 3-Oxododecanoyl-[acp] + CO2 + Acyl-carrier protein (R04963, EC 2.3.1.179, 2.3.1.41). Catalysed by 3-oxoacyl-[acyl-carrier-protein] synthase I: BM590_A2160; 3-oxoacyl-[acyl-carrier-protein] synthase II: BM590_A0478, BM590_A0860, BM590_A0861.
18. 3-Oxododecanoyl-[acp] => (3R)-3-Hydroxydodecanoyl-[acyl-carrier protein]. (3R)-3-Hydroxydodecanoyl-[acyl-carrier protein] + NADP+ <=> 3-Oxododecanoyl-[acp] + NADPH + H+ (R04964, EC 1.1.1.100). Catalysed by 3-oxoacyl-[acyl-carrier protein] reductase: BM590_A0476, BM590_B0031, fabG, BM590_B0740, BM590_B0989.
19. (3R)-3-Hydroxydodecanoyl-[acyl-carrier protein] => trans-Dodec-2-enoyl-[acp]. (3R)-3-Hydroxydodecanoyl-[acyl-carrier protein] <=> trans-Dodec-2-enoyl-[acp] + H2O (R04965, EC 4.2.1.59). Catalysed by 3-hydroxyacyl-[acyl-carrier protein] dehydratase / trans-2-decenoyl-[acyl-carrier protein] isomerase: BM590_A2161; 3-hydroxyacyl-[acyl-carrier-protein] dehydratase: BM590_A1152.
20. trans-Dodec-2-enoyl-[acp] => Dodecanoyl-[acyl-carrier protein]. Dodecanoyl-[acyl-carrier protein] + NAD+ <=> trans-Dodec-2-enoyl-[acp] + NADH + H+ (R04724, EC 1.3.1.9). Catalysed by enoyl-[acyl-carrier protein] reductase I: BM590_A0441, BM590_A2159. Alternatively: Dodecanoyl-[acyl-carrier protein] + NADP+ <=> trans-Dodec-2-enoyl-[acp] + NADPH + H+ (R04725, EC 1.3.1.10). Catalysed by enoyl-[acyl-carrier protein] reductase I: BM590_A0441, BM590_A2159.
21. Dodecanoyl-[acyl-carrier protein] + Malonyl-[acyl-carrier protein] => 3-Oxotetradecanoyl-[acp]. Dodecanoyl-[acyl-carrier protein] + Malonyl-[acyl-carrier protein] <=> 3-Oxotetradecanoyl-[acp] + CO2 + Acyl-carrier protein (R04726, EC 2.3.1.179, 2.3.1.41). Catalysed by 3-oxoacyl-[acyl-carrier-protein] synthase I: BM590_A2160; 3-oxoacyl-[acyl-carrier-protein] synthase II: BM590_A0478, BM590_A0860, BM590_A0861.
22. 3-Oxotetradecanoyl-[acp] => (3R)-3-Hydroxytetradecanoyl-[acyl-carrier protein]. (3R)-3-Hydroxytetradecanoyl-[acyl-carrier protein] + NADP+ <=> 3-Oxotetradecanoyl-[acp] + NADPH + H+ (R04566, EC 1.1.1.100). Catalysed by 3-oxoacyl-[acyl-carrier protein] reductase: BM590_A0476, BM590_B0031, fabG, BM590_B0740, BM590_B0989.
23. (3R)-3-Hydroxytetradecanoyl-[acyl-carrier protein] => trans-Tetradec-2-enoyl-[acp]. (3R)-3-Hydroxytetradecanoyl-[acyl-carrier protein] <=> trans-Tetradec-2-enoyl-[acp] + H2O (R04568, EC 4.2.1.59). Catalysed by 3-hydroxyacyl-[acyl-carrier protein] dehydratase / trans-2-decenoyl-[acyl-carrier protein] isomerase: BM590_A2161; 3-hydroxyacyl-[acyl-carrier-protein] dehydratase: BM590_A1152.
24. trans-Tetradec-2-enoyl-[acp] => Tetradecanoyl-[acp]. Tetradecanoyl-[acp] + NAD+ <=> trans-Tetradec-2-enoyl-[acp] + NADH + H+ (R04966, EC 1.3.1.9). Catalysed by enoyl-[acyl-carrier protein] reductase I: BM590_A0441, BM590_A2159. Alternatively: Tetradecanoyl-[acp] + NADP+ <=> trans-Tetradec-2-enoyl-[acp] + NADPH + H+ (R04967, EC 1.3.1.10). Catalysed by enoyl-[acyl-carrier protein] reductase I: BM590_A0441, BM590_A2159.
25. Tetradecanoyl-[acp] + Malonyl-[acyl-carrier protein] => 3-Oxohexadecanoyl-[acp]. Tetradecanoyl-[acp] + Malonyl-[acyl-carrier protein] <=> 3-Oxohexadecanoyl-[acp] + CO2 + Acyl-carrier protein (R04968, EC 2.3.1.179, 2.3.1.41). Catalysed by 3-oxoacyl-[acyl-carrier-protein] synthase I: BM590_A2160; 3-oxoacyl-[acyl-carrier-protein] synthase II: BM590_A0478, BM590_A0860, BM590_A0861.
26. 3-Oxohexadecanoyl-[acp] => (3R)-3-Hydroxypalmitoyl-[acyl-carrier protein]. (3R)-3-Hydroxypalmitoyl-[acyl-carrier protein] + NADP+ <=> 3-Oxohexadecanoyl-[acp] + NADPH + H+ (R04543, EC 1.1.1.100). Catalysed by 3-oxoacyl-[acyl-carrier protein] reductase: BM590_A0476, BM590_B0031, fabG, BM590_B0740, BM590_B0989.
27. (3R)-3-Hydroxypalmitoyl-[acyl-carrier protein] => trans-Hexadec-2-enoyl-[acp]. (3R)-3-Hydroxypalmitoyl-[acyl-carrier protein] <=> trans-Hexadec-2-enoyl-[acp] + H2O (R04544, EC 4.2.1.59). Catalysed by 3-hydroxyacyl-[acyl-carrier protein] dehydratase / trans-2-decenoyl-[acyl-carrier protein] isomerase: BM590_A2161; 3-hydroxyacyl-[acyl-carrier-protein] dehydratase: BM590_A1152.
28. trans-Hexadec-2-enoyl-[acp] => Hexadecanoyl-[acp]. Hexadecanoyl-[acp] + NAD+ <=> trans-Hexadec-2-enoyl-[acp] + NADH + H+ (R04969, EC 1.3.1.9). Catalysed by enoyl-[acyl-carrier protein] reductase I: BM590_A0441, BM590_A2159. Alternatively: Hexadecanoyl-[acp] + NADP+ <=> trans-Hexadec-2-enoyl-[acp] + NADPH + H+ (R04970, EC 1.3.1.10). Catalysed by enoyl-[acyl-carrier protein] reductase I: BM590_A0441, BM590_A2159.

Fatty acid biosynthesis, initiation (module M00082, complete in this genome):
1. Acetyl-CoA => Malonyl-CoA. ATP + Acetyl-CoA + HCO3- <=> ADP + Orthophosphate + Malonyl-CoA (R00742, EC 6.4.1.2). Catalysed by acetyl-CoA carboxylase, biotin carboxylase subunit: BM590_A0914; acetyl-CoA carboxylase carboxyl transferase subunit alpha: BM590_A2015; acetyl-CoA carboxylase carboxyl transferase subunit beta: BM590_A2091; acetyl-CoA carboxylase biotin carboxyl carrier protein: BM590_A0915.
2. Malonyl-CoA => Malonyl-[acyl-carrier protein]. Malonyl-CoA + Acyl-carrier protein <=> CoA + Malonyl-[acyl-carrier protein] (R01626, EC 2.3.1.39). Catalysed by [acyl-carrier-protein] S-malonyltransferase: BM590_A0475.
3. From the substrate of step 1: Acetyl-CoA => Acetyl-[acyl-carrier protein]. Reaction R01624. No gene is listed for this step.
4. Acetyl-[acyl-carrier protein] + Malonyl-[acyl-carrier protein] => Acetoacetyl-[acp]. Reaction R04355 (BM590_A2160, BM590_A0478, BM590_A0860, BM590_A0861), as in step 1 of module M00083.
Alternative to steps 3-4: Acetyl-CoA + Malonyl-[acyl-carrier protein] => Acetoacetyl-[acp]. Acetyl-CoA + Malonyl-[acyl-carrier protein] <=> Acetoacetyl-[acp] + CoA + CO2 (R10707, EC 2.3.1.180). Catalysed by 3-oxoacyl-[acyl-carrier-protein] synthase III: BM590_A0786, BM590_B0464.

beta-Oxidation (module M00087, partly present):
1. Palmitoyl-CoA => trans-Hexadec-2-enoyl-CoA. Palmitoyl-CoA + FAD <=> trans-Hexadec-2-enoyl-CoA + FADH2 (R01279, EC 1.3.8.7). Catalysed by acyl-CoA dehydrogenase: BM590_B0766.
2. trans-Hexadec-2-enoyl-CoA <=> (S)-3-Hydroxyhexadecanoyl-CoA. (S)-3-Hydroxyhexadecanoyl-CoA <=> trans-Hexadec-2-enoyl-CoA + H2O (R04738, EC 4.2.1.17). Catalysed by enoyl-CoA hydratase: BM590_A2172, BM590_B0216, BM590_B1077; 3-hydroxyacyl-CoA dehydrogenase / enoyl-CoA hydratase / 3-hydroxybutyryl-CoA epimerase: BM590_B0759.
3. (S)-3-Hydroxyhexadecanoyl-CoA <=> 3-Oxopalmitoyl-CoA. (S)-3-Hydroxyhexadecanoyl-CoA + NAD+ <=> 3-Oxopalmitoyl-CoA + NADH + H+ (R04737, EC 1.1.1.35). Catalysed by 3-hydroxyacyl-CoA dehydrogenase / enoyl-CoA hydratase / 3-hydroxybutyryl-CoA epimerase: BM590_B0759.
4. 3-Oxopalmitoyl-CoA <=> Tetradecanoyl-CoA + Acetyl-CoA. Reaction R03991. No gene is listed for this step.
5. Tetradecanoyl-CoA => trans-Tetradec-2-enoyl-CoA. Tetradecanoyl-CoA + FAD <=> trans-Tetradec-2-enoyl-CoA + FADH2 (R03990, EC 1.3.8.7). Catalysed by acyl-CoA dehydrogenase: BM590_B0766.
6. trans-Tetradec-2-enoyl-CoA <=> (S)-3-Hydroxytetradecanoyl-CoA. (S)-3-Hydroxytetradecanoyl-CoA <=> trans-Tetradec-2-enoyl-CoA + H2O (R04740, EC 4.2.1.17). Catalysed by enoyl-CoA hydratase: BM590_A2172, BM590_B0216, BM590_B1077; 3-hydroxyacyl-CoA dehydrogenase / enoyl-CoA hydratase / 3-hydroxybutyryl-CoA epimerase: BM590_B0759.
7. (S)-3-Hydroxytetradecanoyl-CoA <=> 3-Oxotetradecanoyl-CoA. (S)-3-Hydroxytetradecanoyl-CoA + NAD+ <=> 3-Oxotetradecanoyl-CoA + NADH (R04739, EC 1.1.1.35). Catalysed by 3-hydroxyacyl-CoA dehydrogenase / enoyl-CoA hydratase / 3-hydroxybutyryl-CoA epimerase: BM590_B0759.
8. 3-Oxotetradecanoyl-CoA <=> Lauroyl-CoA + Acetyl-CoA. Reaction R03858. No gene is listed for this step.
9. Lauroyl-CoA => 2-trans-Dodecenoyl-CoA. Lauroyl-CoA + FAD <=> 2-trans-Dodecenoyl-CoA + FADH2 (R03857, EC 1.3.8.7). Catalysed by acyl-CoA dehydrogenase: BM590_B0766.
10. 2-trans-Dodecenoyl-CoA <=> (S)-3-Hydroxydodecanoyl-CoA. (S)-3-Hydroxydodecanoyl-CoA <=> 2-trans-Dodecenoyl-CoA + H2O (R04170, EC 4.2.1.17). Catalysed by enoyl-CoA hydratase: BM590_A2172, BM590_B0216, BM590_B1077; 3-hydroxyacyl-CoA dehydrogenase / enoyl-CoA hydratase / 3-hydroxybutyryl-CoA epimerase: BM590_B0759.
11. (S)-3-Hydroxydodecanoyl-CoA <=> 3-Oxododecanoyl-CoA. (S)-3-Hydroxydodecanoyl-CoA + NAD+ <=> 3-Oxododecanoyl-CoA + NADH + H+ (R04741, EC 1.1.1.35). Catalysed by 3-hydroxyacyl-CoA dehydrogenase / enoyl-CoA hydratase / 3-hydroxybutyryl-CoA epimerase: BM590_B0759.
12. 3-Oxododecanoyl-CoA <=> Decanoyl-CoA + Acetyl-CoA. Reaction R04742. No gene is listed for this step.
13. Decanoyl-CoA => trans-Dec-2-enoyl-CoA. Decanoyl-CoA + FAD <=> trans-Dec-2-enoyl-CoA + FADH2 (R04754, EC 1.3.8.7). Catalysed by acyl-CoA dehydrogenase: BM590_B0766.
14. trans-Dec-2-enoyl-CoA <=> (S)-Hydroxydecanoyl-CoA. (S)-Hydroxydecanoyl-CoA <=> trans-Dec-2-enoyl-CoA + H2O (R04744, EC 4.2.1.17). Catalysed by enoyl-CoA hydratase: BM590_A2172, BM590_B0216, BM590_B1077; 3-hydroxyacyl-CoA dehydrogenase / enoyl-CoA hydratase / 3-hydroxybutyryl-CoA epimerase: BM590_B0759.
15. (S)-Hydroxydecanoyl-CoA <=> 3-Oxodecanoyl-CoA. Reaction R04743. No gene is listed for this step.
16. 3-Oxodecanoyl-CoA <=> Octanoyl-CoA + Acetyl-CoA. Reaction R03778. No gene is listed for this step.
17. Octanoyl-CoA => trans-Oct-2-enoyl-CoA. Octanoyl-CoA + FAD <=> trans-Oct-2-enoyl-CoA + FADH2 (R03777, EC 1.3.8.7). Catalysed by acyl-CoA dehydrogenase: BM590_B0766.
18. trans-Oct-2-enoyl-CoA <=> (S)-3-Hydroxyoctanoyl-CoA. (S)-3-Hydroxyoctanoyl-CoA <=> trans-Oct-2-enoyl-CoA + H2O (R04746, EC 4.2.1.17). Catalysed by enoyl-CoA hydratase: BM590_A2172, BM590_B0216, BM590_B1077; 3-hydroxyacyl-CoA dehydrogenase / enoyl-CoA hydratase / 3-hydroxybutyryl-CoA epimerase: BM590_B0759.
19. (S)-3-Hydroxyoctanoyl-CoA <=> 3-Oxooctanoyl-CoA. (S)-3-Hydroxyoctanoyl-CoA + NAD+ <=> 3-Oxooctanoyl-CoA + NADH + H+ (R04745, EC 1.1.1.35). Catalysed by 3-hydroxyacyl-CoA dehydrogenase / enoyl-CoA hydratase / 3-hydroxybutyryl-CoA epimerase: BM590_B0759.
20. 3-Oxooctanoyl-CoA <=> Hexanoyl-CoA + Acetyl-CoA. Reaction R04747. No gene is listed for this step.
21. Hexanoyl-CoA => trans-Hex-2-enoyl-CoA. Hexanoyl-CoA + FAD <=> trans-Hex-2-enoyl-CoA + FADH2 (R04751, EC 1.3.8.1, 1.3.8.7). Catalysed by butyryl-CoA dehydrogenase: BM590_B0423; acyl-CoA dehydrogenase: BM590_B0766.
22. trans-Hex-2-enoyl-CoA <=> (S)-Hydroxyhexanoyl-CoA. (S)-Hydroxyhexanoyl-CoA <=> trans-Hex-2-enoyl-CoA + H2O (R04749, EC 4.2.1.17). Catalysed by enoyl-CoA hydratase: BM590_A2172, BM590_B0216, BM590_B1077; 3-hydroxyacyl-CoA dehydrogenase / enoyl-CoA hydratase / 3-hydroxybutyryl-CoA epimerase: BM590_B0759.
23. (S)-Hydroxyhexanoyl-CoA <=> 3-Oxohexanoyl-CoA. (S)-Hydroxyhexanoyl-CoA + NAD+ <=> 3-Oxohexanoyl-CoA + NADH + H+ (R04748, EC 1.1.1.35). Catalysed by 3-hydroxyacyl-CoA dehydrogenase / enoyl-CoA hydratase / 3-hydroxybutyryl-CoA epimerase: BM590_B0759.
24. 3-Oxohexanoyl-CoA <=> Butanoyl-CoA + Acetyl-CoA. Acetyl-CoA + Butanoyl-CoA <=> CoA + 3-Oxohexanoyl-CoA (R01177, EC 2.3.1.9). Catalysed by acetyl-CoA C-acetyltransferase: BM590_A1765, BM590_B0424, BM590_B0760.
25. Butanoyl-CoA <=> Crotonoyl-CoA. Butanoyl-CoA + FAD <=> FADH2 + Crotonoyl-CoA (R01175, EC 1.3.8.1, 1.3.8.7). Catalysed by butyryl-CoA dehydrogenase: BM590_B0423; acyl-CoA dehydrogenase: BM590_B0766.
26. Crotonoyl-CoA <=> (S)-3-Hydroxybutanoyl-CoA. (S)-3-Hydroxybutanoyl-CoA <=> Crotonoyl-CoA + H2O (R03026, EC 4.2.1.17). Catalysed by enoyl-CoA hydratase: BM590_A2172, BM590_B0216, BM590_B1077; 3-hydroxyacyl-CoA dehydrogenase / enoyl-CoA hydratase / 3-hydroxybutyryl-CoA epimerase: BM590_B0759.
27. (S)-3-Hydroxybutanoyl-CoA <=> Acetoacetyl-CoA. (S)-3-Hydroxybutanoyl-CoA + NAD+ <=> Acetoacetyl-CoA + NADH + H+ (R01975, EC 1.1.1.35). Catalysed by 3-hydroxyacyl-CoA dehydrogenase / enoyl-CoA hydratase / 3-hydroxybutyryl-CoA epimerase: BM590_B0759.
28. Acetoacetyl-CoA <=> Acetyl-CoA. 2 Acetyl-CoA <=> CoA + Acetoacetyl-CoA (R00238, EC 2.3.1.9). Catalysed by acetyl-CoA C-acetyltransferase: BM590_A1765, BM590_B0424, BM590_B0760.

Further reactions:
Hexadecanoic acid => Palmitoyl-CoA. ATP + Hexadecanoic acid + CoA <=> AMP + Palmitoyl-CoA + Diphosphate (R01280, EC 6.2.1.3). Catalysed by long-chain-fatty-acid---CoA ligase: BM590_A0317.
Hexadecanoyl-[acp] => 3-Oxostearoyl-[acp]. Hexadecanoyl-[acp] + Malonyl-[acyl-carrier protein] <=> 3-Oxostearoyl-[acp] + Acyl-carrier protein + CO2 (R07762, EC 2.3.1.179, 2.3.1.41). Catalysed by 3-oxoacyl-[acyl-carrier-protein] synthase I: BM590_A2160; 3-oxoacyl-[acyl-carrier-protein] synthase II: BM590_A0478, BM590_A0860, BM590_A0861.
3-Oxostearoyl-[acp] => (3R)-3-Hydroxyoctadecanoyl-[acyl-carrier protein]. 3-Oxostearoyl-[acp] + NADPH + H+ <=> (3R)-3-Hydroxyoctadecanoyl-[acyl-carrier protein] + NADP+ (R07763, EC 1.1.1.100). Catalysed by 3-oxoacyl-[acyl-carrier protein] reductase: BM590_A0476, BM590_B0031, fabG, BM590_B0740, BM590_B0989.
(3R)-3-Hydroxyoctadecanoyl-[acyl-carrier protein] => (2E)-Octadecenoyl-[acp]. (3R)-3-Hydroxyoctadecanoyl-[acyl-carrier protein] <=> (2E)-Octadecenoyl-[acp] + H2O (R07764, EC 2.3.1.-, 4.2.1.-). Catalysed by 3-hydroxyacyl-[acyl-carrier-protein] dehydratase: BM590_A1152.
(2E)-Octadecenoyl-[acp] => Octadecanoyl-[acyl-carrier protein]. (2E)-Octadecenoyl-[acp] + NADH + H+ <=> Octadecanoyl-[acyl-carrier protein] + NAD+ (R07765, EC 1.3.1.9). Catalysed by enoyl-[acyl-carrier protein] reductase I: BM590_A0441, BM590_A2159.

Modules complete in this genome:
beta-Oxidation, acyl-CoA synthesis (M00086)
Fatty acid biosynthesis, initiation (M00082)
Fatty acid biosynthesis, elongation (M00083)
